Cell Envelope Biosynthesis, Cellulose Metabolism in an organism or community that the file does not name
Subsystem of SRR9219907.asm1 (Gibbons-Lab/2021_microbiome_course_data), a genome-scale metabolic model of an organism or community that the file does not name. It holds 3 reactions and 5 genes.
The model file names no subsystems; reactions are grouped by the subsystem or pathway that their identifiers have in BiGG, VMH, KEGG or MetaCyc, so a group may be only a fragment of its pathway.

- H2O [cytosol] + 4 UDPglucose [cytosol] => Cellulose (n=4 repeating units) [periplasm] + 4 H+ [cytosol] + 4 UDP [cytosol]. Cellulose synthase  UDP forming, encoded by k141_993_64 and k141_993_65 and k141_993_67.
- Cellulose (n=4 repeating units) + H2O => 2 Cellobiose in the periplasm. Endo 1 4 D glucanase cellolose, encoded by k141_993_66.
- Cellobiose + H2O => 2 D-Glucose in the periplasm. Beta glucosidase  periplasmic, encoded by k141_787_35.